1196176.3 (emmamglass/PATHGENN): Fatty acid biosynthesis
Organism: Listeria monocytogenes serotype 1/2a str. 88-0478
39 reactions and 18 genes.
The model file names no subsystems; reactions are grouped by the subsystem or pathway that their identifiers have in BiGG, VMH, KEGG or MetaCyc, so a group may be only a fragment of its pathway.
Gene identifiers with a prefix, such as lmo:lmo1572, appear to be sequence matches in KEGG and can belong to other species.

1. ACCOACr (rxn38011_c), EC 6.4.1.2
   H2CO3 + ATP + Acetyl-CoA => Malonyl-CoA + ADP + Phosphate + H+  (cytosol)
   Genes: lmo:lmo1572 or lmo:lmo1356 or lmo:lmo1357 or lmo:lmo1573

2. FabD (rxn30156_c), EC 2.3.1.39, 2.3.1.85, 2.3.1.86
   H+ + Malonyl-CoA + ACP <=> Malonyl-acyl-carrierprotein- + CoA  (cytosol)
   Genes: lmn:LM5578_2010

3. 3-oxo-hexanoyl-[acyl-carrier protein] synthase (rxn38482_c), EC 2.3.1.179, 2.3.1.180, 2.3.1.41
   Butyryl-ACP + Malonyl-acyl-carrierprotein- <=> CO2 + 3-Oxohexanoyl-[acp] + ACP  (cytosol)
   Genes: lmo:lmo2201

4. 3-Hydroxyhexanoyl-[Acyl-Carrier Protein] Reductase (rxn38484_c), EC 1.1.1.100, 2.3.1.85, 2.3.1.86
   D-3-Hydroxyhexanoyl-[acp] + NADP <=> 3-Oxohexanoyl-[acp] + NADPH  (cytosol)
   Genes: lmn:LM5578_1535 or spoa:EQM13_17665 or mhg:MHY_17600 or lmn:LM5578_2009 or lmn:LM5578_0042

5. 3-oxoacyl-[acyl-carrier-protein] synthase (rxn31276_c), EC 2.3.1.179, 2.3.1.180, 2.3.1.41
   Myristoyl-ACP + Malonyl-acyl-carrierprotein- <=> CO2 + 3-oxohexadecanoyl-acp + ACP  (cytosol)
   Genes: lmo:lmo2201

6. (3R)-3-Hydroxypalmitoyl-[acyl-carrier-protein]:NADP+ oxidoreductase (rxn31257_c), EC 1.1.1.100, 2.3.1.85, 2.3.1.86
   R-3-hydroxypalmitoyl-acyl-carrierprotein- + NADP + 2 H+ <=> 3-oxohexadecanoyl-acp + NADPH  (cytosol)
   Genes: lmn:LM5578_1535 or spoa:EQM13_17665 or mhg:MHY_17600 or lmn:LM5578_2009 or lmn:LM5578_0042

7. 3-oxo-decanoyl-[acyl-carrier protein] synthase (rxn38486_c), EC 2.3.1.179, 2.3.1.180, 2.3.1.41
   Octanoyl-ACP + Malonyl-acyl-carrierprotein- <=> CO2 + 3-oxodecanoyl-acp + ACP  (cytosol)
   Genes: lmo:lmo2201

8. (3R)-3-Hydroxydecanoyl-[acyl-carrier-protein]:NADP+ oxidoreductase (rxn31255_c), EC 1.1.1.100, 2.3.1.85, 2.3.1.86
   (R)-3-Hydroxydecanoyl-[acyl-carrier protein] + NADP <=> 3-oxodecanoyl-acp + NADPH + H+  (cytosol)
   Genes: lmn:LM5578_1535 or spoa:EQM13_17665 or mhg:MHY_17600 or lmn:LM5578_2009 or lmn:LM5578_0042

9. Beta-Ketoacyl-Acp Synthetase (rxn38490_c), EC 2.3.1.179, 2.3.1.180, 2.3.1.41
   Dodecanoyl-ACP + Malonyl-acyl-carrierprotein- <=> CO2 + 3-oxotetradecanoyl-acp + ACP  (cytosol)
   Genes: lmo:lmo2201

10. 3-Oxo-Meristoyl-[Acyl-Carrier Protein] Reductase (rxn38492_c), EC 1.1.1.100, 2.3.1.85, 2.3.1.86
   HMA + NADP <=> 3-oxotetradecanoyl-acp + NADPH  (cytosol)
   Genes: lmn:LM5578_1535 or spoa:EQM13_17665 or mhg:MHY_17600 or lmn:LM5578_2009 or lmn:LM5578_0042

11. 3-oxo-octanoyl-[acyl-carrier protein] synthase (rxn38485_c), EC 2.3.1.179, 2.3.1.180, 2.3.1.41
   H+ + Hexanoyl-ACP + Malonyl-acyl-carrierprotein- <=> CO2 + 3-oxooctanoyl-acp + ACP  (cytosol)
   Genes: lmo:lmo2201

12. (3R)-3-Hydroxyoctanoyl-[acyl-carrier-protein]:NADP+ oxidoreductase (rxn31256_c), EC 1.1.1.100, 2.3.1.85, 2.3.1.86
   (R)-3-Hydroxyoctanoyl-[acyl-carrier protein] + NADP <=> 3-oxooctanoyl-acp + NADPH + H+  (cytosol)
   Genes: lmn:LM5578_1535 or spoa:EQM13_17665 or mhg:MHY_17600 or lmn:LM5578_2009 or lmn:LM5578_0042

13. Acetoacetyl-[Acyl-Carrier Protein] Synthase (rxn37965_c), EC 2.3.1.179, 2.3.1.180, 2.3.1.41
   Acetyl-ACP + Malonyl-acyl-carrierprotein- <=> CO2 + Acetoacetyl-ACP + ACP  (cytosol)
   Genes: lmo:lmo2201

14. (3R)-3-Hydroxybutanoyl-[acyl-carrier protein]:NADP+ oxidoreductase (rxn31254_c), EC 1.1.1.100, 2.3.1.85, 2.3.1.86
   (R)-3-Hydroxybutanoyl-[acyl-carrier protein] + NADP <=> Acetoacetyl-ACP + NADPH  (cytosol)
   Genes: lmn:LM5578_1535 or spoa:EQM13_17665 or mhg:MHY_17600 or lmn:LM5578_2009 or lmn:LM5578_0042

15. 3-oxo-dodecanoyl-[acyl-carrier protein] synthase (rxn38487_c), EC 2.3.1.179, 2.3.1.180, 2.3.1.41
   Decanoyl-ACP + Malonyl-acyl-carrierprotein- <=> CO2 + 3-oxododecanoyl-acp + ACP  (cytosol)
   Genes: lmo:lmo2201

16. 3-Oxo-Dodecanoyl-[Acyl-Carrier Protein] Reductase (rxn38489_c), EC 1.1.1.100, 2.3.1.85, 2.3.1.86
   D-3-Hydroxydodecanoyl-[acp] + NADP <=> 3-oxododecanoyl-acp + NADPH  (cytosol)
   Genes: lmn:LM5578_1535 or spoa:EQM13_17665 or mhg:MHY_17600 or lmn:LM5578_2009 or lmn:LM5578_0042

17. 3-Oxoacyl-[Acyl-Carrier-Protein] Synthase Homolog (rxn30096_c), EC 2.3.1.-, 2.3.1.179, 2.3.1.41
   H+ + hexadecanoyl-acp + Malonyl-acyl-carrierprotein- <=> 3-Oxostearoyl-[acp] + CO2 + ACP  (cytosol)
   Genes: lmo:lmo2201

18. Acyl-Coenzyme A Ligase (rxn37337_c), EC 6.2.1.3
   Palmitate + ATP + CoA => Palmitoyl-CoA + PPi + AMP + H+  (cytosol)
   Genes: ipo:Ilyop_2170 or bgm:CAL15_20670

19. C-acyltransferase(decarboxylating, oxoacyl- and enoyl-reducing) (rxn31275_c), EC 1.3.1.9, 2.3.1.86
   Myristoyl-ACP + NAD <=> (2E)-Tetradecenoyl-[acp] + NADH + 2 H+  (cytosol)
   Genes: bcir:C2I06_01495 or lmo:lmo0970 or lmo:lmo0814

20. C-acyltransferase(decarboxylating, oxoacyl- and enoyl-reducing and (rxn30116_c), EC 1.3.1.10, 2.3.1.85
   NADP + Myristoyl-ACP <=> NADPH + 2 H+ + (2E)-Tetradecenoyl-[acp]  (cytosol)
   Genes: lmo:lmo0970 or lmo:lmo1688

21. Fatty-Acid Synthase (rxn31326_c), EC 2.3.1.85, 2.3.1.86, 4.2.1.59
   HMA <=> H2O + (2E)-Tetradecenoyl-[acp]  (cytosol)
   Genes: lmo:lmo2524

22. Fatty-Acid Synthase (rxn31323_c), EC 2.3.1.85, 2.3.1.86, 4.2.1.58
   (R)-3-Hydroxyoctanoyl-[acyl-carrier protein] <=> H2O + (2E)-Octenoyl-[acp]  (cytosol)
   Genes: lmo:lmo2524

23. Trans Oct-2-Enoyl-[Acp] Reductase (rxn25746_c), EC 1.3.1.9, 2.3.1.86
   Octanoyl-ACP + NAD <=> (2E)-Octenoyl-[acp] + NADH + H+  (cytosol)
   Genes: bcir:C2I06_01495 or lmo:lmo0970 or lmo:lmo0814

24. Enoyl-[Acyl-Carrier-Protein] Reductase (Nadph) (N-C8:0) (rxn34718_c), EC 1.3.1.10, 1.3.1.39, 2.3.1.85
   NADPH + H+ + (2E)-Octenoyl-[acp] <=> NADP + Octanoyl-ACP  (cytosol)
   Genes: lmo:lmo0970 or lmo:lmo1688

25. Fatty-Acid Synthase (rxn31322_c), EC 2.3.1.85, 2.3.1.86, 4.2.1.58
   D-3-Hydroxyhexanoyl-[acp] <=> H2O + (2E)-Hexenoyl-[acp]  (cytosol)
   Genes: lmo:lmo2524

26. Trans Hex-2-Enoyl-[Acp]-Reductase (rxn25745_c), EC 1.3.1.9, 2.3.1.86
   Hexanoyl-ACP + NAD <=> (2E)-Hexenoyl-[acp] + NADH + H+  (cytosol)
   Genes: bcir:C2I06_01495 or lmo:lmo0970 or lmo:lmo0814

27. Enoyl-[Acyl-Carrier-Protein] Reductase (Nadph) (N-C6:0) (rxn34717_c), EC 1.3.1.10, 1.3.1.39, 2.3.1.85
   NADPH + H+ + (2E)-Hexenoyl-[acp] <=> NADP + Hexanoyl-ACP  (cytosol)
   Genes: lmo:lmo0970 or lmo:lmo1688

28. Fatty-Acid Synthase (rxn31324_c), EC 2.3.1.85, 2.3.1.86, 4.2.1.58
   (R)-3-Hydroxydecanoyl-[acyl-carrier protein] <=> H2O + H+ + (2E)-Decenoyl-[acp]  (cytosol)
   Genes: lmo:lmo2524

29. 2enoyl-acp reductase (c10:0) (rxn31272_c), EC 1.3.1.9, 2.3.1.86
   Decanoyl-ACP + NAD <=> (2E)-Decenoyl-[acp] + NADH + 2 H+  (cytosol)
   Genes: bcir:C2I06_01495 or lmo:lmo0970 or lmo:lmo0814

30. Enoyl-[Acyl-Carrier-Protein] Reductase (Nadph) (N-C10:0) (rxn34709_c), EC 1.3.1.10, 2.3.1.85
   NADPH + 2 H+ + (2E)-Decenoyl-[acp] <=> NADP + Decanoyl-ACP  (cytosol)
   Genes: lmo:lmo0970 or lmo:lmo1688

31. Crotonoyl-[Acyl-Carrier-Protein] Hydratase (rxn31321_c), EC 4.2.1.58
   (R)-3-Hydroxybutanoyl-[acyl-carrier protein] <=> H2O + But-2-enoyl-[acyl-carrier protein]  (cytosol)
   Genes: lmo:lmo2524

32. 2enoyl-acp reductase (c4:0) (rxn31253_c), EC 1.3.1.9, 2.3.1.86
   Butyryl-ACP + NAD <=> But-2-enoyl-[acyl-carrier protein] + NADH + 2 H+  (cytosol)
   Genes: bcir:C2I06_01495 or lmo:lmo0970 or lmo:lmo0814

33. Enoyl-[Acyl-Carrier-Protein] Reductase (Nadph) (N-C4:0) (rxn34716_c), EC 1.3.1.10
   NADPH + 2 H+ + But-2-enoyl-[acyl-carrier protein] <=> NADP + Butyryl-ACP  (cytosol)
   Genes: lmo:lmo0970 or lmo:lmo1688

34. Fatty-Acid Synthase (rxn31325_c), EC 2.3.1.85, 2.3.1.86, 4.2.1.58
   D-3-Hydroxydodecanoyl-[acp] <=> H2O + (2E)-Dodecenoyl-[acp]  (cytosol)
   Genes: lmo:lmo2524

35. Trans Dodec-2-Enoyl-[Acp] Reductase (rxn25749_c), EC 1.3.1.9, 2.3.1.86
   Dodecanoyl-ACP + NAD <=> (2E)-Dodecenoyl-[acp] + NADH + 2 H+  (cytosol)
   Genes: bcir:C2I06_01495 or lmo:lmo0970 or lmo:lmo0814

36. Enoyl-[Acyl-Carrier-Protein] Reductase (Nadph) (N-C12:0) (rxn34710_c), EC 1.3.1.10, 1.3.1.39, 2.3.1.85
   NADPH + 2 H+ + (2E)-Dodecenoyl-[acp] <=> NADP + Dodecanoyl-ACP  (cytosol)
   Genes: lmo:lmo0970 or lmo:lmo1688

37. Fatty-Acid Synthase (rxn31327_c), EC 2.3.1.85, 2.3.1.86, 4.2.1.61
   2 H+ + R-3-hydroxypalmitoyl-acyl-carrierprotein- <=> H2O + (2E)-Hexadecenoyl-[acp]  (cytosol)
   Genes: lmo:lmo2524

38. 2enoyl-acp reductase (c16:0) (rxn31277_c), EC 1.3.1.9, 2.3.1.86
   hexadecanoyl-acp + NAD <=> (2E)-Hexadecenoyl-[acp] + NADH + H+  (cytosol)
   Genes: bcir:C2I06_01495 or lmo:lmo0970 or lmo:lmo0814

39. Hexadecanoyl-[Acyl-Carrier Protein:Malonyl-Coa (rxn31887_c), EC 1.3.1.10, 2.3.1.85
   NADPH + H+ + (2E)-Hexadecenoyl-[acp] <=> NADP + hexadecanoyl-acp  (cytosol)
   Genes: lmo:lmo0970 or lmo:lmo1688

Genes: lmo:lmo1572, lmo:lmo1356, lmo:lmo1357, lmo:lmo1573, ipo:Ilyop_2170, bgm:CAL15_20670, bcir:C2I06_01495, lmo:lmo0970, lmo:lmo0814, lmo:lmo1688, lmn:LM5578_2010, lmn:LM5578_1535, spoa:EQM13_17665, mhg:MHY_17600, lmn:LM5578_2009, lmn:LM5578_0042, lmo:lmo2201, lmo:lmo2524